Pathway: Degradation of aromatic compounds - Macrococcus equi
KEGG pathway maeq01220
Organism: Macrococcus equi (Prokaryotes > Bacteria > Bacilli > Macrococcus)
The steps and any description are KEGG's general ones. This genome's genes are matched to them by orthology.
Only part of this genome's gene assignments is listed here.
Class: Pathway map

Microorganisms are known to be capable of degrading diverse chemical substances including man-made chemicals in the environment that are mostly aromatic compounds. This diagram illustrates combination patterns of reaction modules for biodegradation of aromatic compounds, consisting of three main types of ring dihydroxylation modules, followed by meta- or ortho-cleavage modules, together with an optional preprocessing module for converting methyl group to carboxyl group on the aromatic ring.

Reactions
- Catechol => 2-Hydroxymuconate semialdehyde. Catechol + Oxygen <=> 2-Hydroxymuconate semialdehyde (R00816, EC 1.13.11.2). Catalysed by catechol 2,3-dioxygenase: ACMGE4_10800.
- 4-Methylcatechol => 2-Hydroxy-5-methyl-cis,cis-muconic semialdehyde. 4-Methylcatechol + Oxygen <=> 2-Hydroxy-5-methyl-cis,cis-muconic semialdehyde (R05295, EC 1.13.11.2). Catalysed by catechol 2,3-dioxygenase: ACMGE4_10800.
- 2,3-Dihydroxytoluene => 2-Hydroxy-6-keto-2,4-heptadienoate. 2,3-Dihydroxytoluene + Oxygen <=> 2-Hydroxy-6-keto-2,4-heptadienoate (R04089, EC 1.13.11.2). Catalysed by catechol 2,3-dioxygenase: ACMGE4_10800.
- 3-Vinylcatechol => 2-Hydroxy-6-oxoocta-2,4,7-trienoate. 3-Vinylcatechol + Oxygen <=> 2-Hydroxy-6-oxoocta-2,4,7-trienoate (R05404, EC 1.13.11.2). Catalysed by catechol 2,3-dioxygenase: ACMGE4_10800.
- 1-Hydroxymethylnaphthalene => 1-Naphthaldehyde. 1-Hydroxymethylnaphthalene + NAD+ <=> 1-Naphthaldehyde + NADH + H+ (R06917, EC 1.1.1.1). Catalysed by S-(hydroxymethyl)glutathione dehydrogenase / alcohol dehydrogenase: ACMGE4_10870.
- (2-Naphthyl)methanol => 2-Naphthaldehyde. (2-Naphthyl)methanol + NAD+ <=> 2-Naphthaldehyde + NADH + H+ (R06927, EC 1.1.1.1). Catalysed by S-(hydroxymethyl)glutathione dehydrogenase / alcohol dehydrogenase: ACMGE4_10870.
